Bile acid metabolism in Escherichia coli P0304816 8
Subsystem of AGORA2 Escherichia coli P0304816 8, a genome-scale metabolic model of Escherichia coli P0304816 8, version 2.01. It holds 3 reactions.

reaction | equation | compartment | EC | gene rule | PMID
7AHSDH: 7-alpha-hydroxysteroid dehydrogenase | Cholate + NAD+ <-> 3alpha,12alpha-Dihydroxy-7-oxo-5beta-cholanate + H+ + NADH | cytosol | - | - | -
7AHSDHepp: 7-alpha hydroxysteroid dehydrogenase, NAD+ dependent, cholate specific, periplasmatic | Cholate [periplasm] + NAD+ [cytosol] <-> 3alpha,12alpha-Dihydroxy-7-oxo-5beta-cholanate [periplasm] + H+ [cytosol] + NADH [cytosol] | several | - | - | -
CDCA7aHSDHepp: 7-alpha hydroxysteroid dehydrogenase, NAD+ dependent, chenodeoxycholate specific, periplasmatic | chenodeoxycholate [periplasm] + NAD+ [cytosol] <-> 7-Dehydrochenodeoxycholate [periplasm] + H+ [cytosol] + NADH [cytosol] | several | - | - | -